iST807 (jplfaria/play): Valine, leucine, and isoleucine metabolism
Organism: Methanosarcina acetivorans C2A
13 reactions and 16 genes.
The model file names no subsystems; reactions are grouped by the subsystem or pathway that their identifiers have in BiGG, VMH, KEGG or MetaCyc, so a group may be only a fragment of its pathway.

1. Acetolactate synthase, EC 2.2.1.6
   h + 2 pyr → alac-S + co2  (cytoplasm)
   Genes: (MA_RS07040 [MA1354] or MA_RS10205 [MA1958] or MA_RS19755 [MA3792]) and (ilvN [MA3791] or MA_RS20105 [MA3854])

2. Ketol-acid reductoisomerase (2,3-dihydroxy-3-methylbutanoate), EC 1.1.1.383, 1.1.1.86
   nadp + 23dhmb ⇌ h + alac-S + nadph  (cytoplasm)
   Genes: ilvC [MA3790]

3. Dihydroxy-acid dehydratase (2,3-dihydroxy-3-methylbutanoate), EC 4.2.1.9
   23dhmb → 3mob + h2o  (cytoplasm)
   Genes: ilvD [MA1802] or ilvD [MA3373]

4. 2-isopropylmalate synthase, EC 2.3.3.13
   3mob + accoa + h2o → coa + h + 3c3hmp  (cytoplasm)
   Genes: MA_RS24085 [MA4615]

5. 2-isopropylmalate hydratase, EC 4.2.1.33
   h2o + 2ippm ⇌ 3c3hmp  (cytoplasm)
   Genes: (MA_RS01085 [MA0202] or hacB [MA1223]) and (MA_RS07220 [MA1393] or MA_RS03385 [MA0642] or MA_RS23075 [MA4415])

6. Valine transaminase, EC 2.6.1.42, 2.6.1.6
   val-L + akg ⇌ glu-L + 3mob  (cytoplasm)
   Genes: ilvE [MA4349]

7. Isoleucine transaminase, EC 2.6.1.42
   ile-L + akg ⇌ 3mop + glu-L  (cytoplasm)
   Genes: ilvE [MA4349]

8. Leucine transaminase, EC 2.6.1.42, 2.6.1.6, 2.6.1.67
   akg + leu-L ⇌ 4mop + glu-L  (cytoplasm)
   Genes: ilvE [MA4349]

9. 3-isopropylmalate dehydrogenase, EC 1.1.1.85
   nad + 3c2hmp ⇌ h + nadh + 3c4mop  (cytoplasm)
   Genes: MA_RS01080 [MA0201] or MA_RS19530 [MA3748]

10. 2-Oxo-4-methyl-3-carboxypentanoate decarboxylation, EC 1.1.1.85
   h + 3c4mop → 4mop + co2  (cytoplasm)

11. 3-isopropylmalate dehydratase, EC 4.2.1.33
   3c2hmp ⇌ h2o + 2ippm  (cytoplasm)
   Genes: (MA_RS01085 [MA0202] or hacB [MA1223]) and (MA_RS07220 [MA1393] or MA_RS03385 [MA0642] or MA_RS23075 [MA4415])

12. Ketol-acid reductoisomerase (2-Acetolactate), EC 1.1.1.86
   h + nadph + 2ahbut ⇌ 23dhmp + nadp  (cytoplasm)
   Genes: ilvC [MA3790]

13. Dihydroxy-acid dehydratase (2,3-dihydroxy-3-methylpentanoate), EC 4.2.1.9
   23dhmp → h2o + 3mop  (cytoplasm)
   Genes: ilvD [MA1802] or ilvD [MA3373]

Genes: MA_RS07040, MA_RS10205, MA_RS19755, ilvN, MA_RS20105, ilvD, ilvE, MA_RS01080, MA_RS19530, MA_RS01085, hacB, MA_RS07220, MA_RS03385, MA_RS23075, MA_RS24085, ilvC